Biosynthesis of ansamycins in Clostridium botulinum BKT015925
Subsystem of Path2Models BMID000000140584, a genome-scale metabolic model of Clostridium botulinum BKT015925. It holds 1 reaction and 2 genes.
The model assigns no subsystems; reactions are grouped by the KEGG pathway of their KEGG reaction, so a group may be only a fragment of its pathway. Arrows are two-way because the pipeline did not curate directions.

- sedoheptulose 7-phosphate(2-) + 1-deoxy-1-imino-D-erythrose 4-phosphate ⇌ 3-amino-3-deoxy-D-fructose 6-phosphate + D-ribose 5-phosphate in the intracellular. sedoheptulose-7-phosphate:D-glyceraldehyde-3-phosphate glycolaldehydetransferase (EC 2.2.1.-, 2.2.1.1), encoded by CbC4_0418 or CbC4_0419.